Metabolic pathways - Caldimonas aquatica (part 6 of 7)
KEGG pathway saqa01100
Organism: Caldimonas aquatica (Prokaryotes > Bacteria > Betaproteobacteria > Caldimonas)
The steps and any description are KEGG's general ones. This genome's genes are matched to them by orthology.

Further reactions:
* L-erythro-4-Hydroxyglutamate <=> L-4-Hydroxyglutamate semialdehyde. L-erythro-4-Hydroxyglutamate + NADH + H+ <=> L-4-Hydroxyglutamate semialdehyde + NAD+ + H2O (R05051, EC 1.2.1.88). Catalysed by RHH-type transcriptional regulator, proline utilization regulon repressor / proline dehydrogenase / delta 1-pyrroline-5-carboxylate dehydrogenase: putA.
* (4R)-4-Hydroxy-2-oxoglutarate <=> L-erythro-4-Hydroxyglutamate. D-Aspartate + (4R)-4-Hydroxy-2-oxoglutarate <=> Oxaloacetate + L-erythro-4-Hydroxyglutamate (R05053, EC 2.6.1.21). Catalysed by D-alanine transaminase: OMP39_11815.
* Glyoxylate <=> Glycolate. Glycolate + Acceptor <=> Glyoxylate + Reduced acceptor (R00476, EC 1.1.99.14). Catalysed by glycolate dehydrogenase FAD-linked subunit: OMP39_14025; glycolate dehydrogenase FAD-binding subunit: glcE; glycolate dehydrogenase iron-sulfur subunit: glcF.
* Glycine <=> L-Threonine. L-Threonine <=> Glycine + Acetaldehyde (R00751, EC 4.1.2.48). Catalysed by threonine aldolase: OMP39_09685.
* Pyruvate <=> (S)-Lactate. (S)-Lactate + 2 Ferricytochrome c <=> Pyruvate + 2 Ferrocytochrome c + 2 H+ (R00196, EC 1.1.2.3). Catalysed by L-lactate dehydrogenase (cytochrome): OMP39_04370.
* Acetate <=> Acetyl adenylate. ATP + Acetate <=> Diphosphate + Acetyl adenylate (R00316, EC 6.2.1.1). Catalysed by acetyl-CoA synthetase: OMP39_04240, acs.
* Acetyl adenylate <=> Acetyl-CoA. Acetyl adenylate + CoA <=> AMP + Acetyl-CoA (R00236, EC 6.2.1.1). Catalysed by acetyl-CoA synthetase: OMP39_04240, acs.
* Methylphosphonate <=> alpha-D-Ribose 1-methylphosphonate 5-triphosphate. ATP + Methylphosphonate <=> alpha-D-Ribose 1-methylphosphonate 5-triphosphate + Adenine (R10185, EC 2.7.8.37). Catalysed by alpha-D-ribose 1-methylphosphonate 5-triphosphate synthase subunit PhnL: phnL (OMP39_12565); alpha-D-ribose 1-methylphosphonate 5-triphosphate synthase subunit PhnI: OMP39_12545; alpha-D-ribose 1-methylphosphonate 5-triphosphate synthase subunit PhnG: phnG (OMP39_12535).
* alpha-D-Ribose 1-methylphosphonate 5-triphosphate <=> alpha-D-Ribose 1-methylphosphonate 5-phosphate. alpha-D-Ribose 1-methylphosphonate 5-triphosphate + H2O <=> alpha-D-Ribose 1-methylphosphonate 5-phosphate + Diphosphate (R10186, EC 3.6.1.63). Catalysed by alpha-D-ribose 1-methylphosphonate 5-triphosphate diphosphatase: OMP39_12570.
* alpha-D-Ribose 1-methylphosphonate 5-phosphate <=> alpha-D-Ribose 1,2-cyclic phosphate 5-phosphate. alpha-D-Ribose 1-methylphosphonate 5-phosphate + S-Adenosyl-L-methionine + Reduced acceptor <=> alpha-D-Ribose 1,2-cyclic phosphate 5-phosphate + Methane + L-Methionine + 5'-Deoxyadenosine + Acceptor (R10204, EC 4.7.1.1). Catalysed by alpha-D-ribose 1-methylphosphonate 5-phosphate C-P lyase: OMP39_12550.
* (S)-Lactate <=> Lactoyl-CoA. Lactoyl-CoA + Propanoate <=> (S)-Lactate + Propanoyl-CoA (R01449, EC 2.8.3.1). Catalysed by propionate CoA-transferase: OMP39_12860.
* Pyruvate <=> (R)-Lactate. (R)-Lactate + 2 Ferricytochrome c <=> Pyruvate + 2 Ferrocytochrome c + 2 H+ (R00197, EC 1.1.2.4). Catalysed by D-lactate dehydrogenase (cytochrome): OMP39_15165.
* Pyruvate <=> Acetyl-CoA. Pyruvate + CoA + NAD+ <=> Acetyl-CoA + CO2 + NADH + H+ (R00209, EC 1.2.1.104). Catalysed by pyruvate dehydrogenase E1 component subunit alpha: OMP39_04250; pyruvate dehydrogenase E1 component: aceE (OMP39_06485); dihydrolipoyl dehydrogenase: lpdA; pyruvate dehydrogenase E2 component (dihydrolipoyllysine-residue acetyltransferase): aceF (OMP39_06490).
* Pyruvate <=> L-Cysteine. L-Cysteine + H2O <=> Hydrogen sulfide + Pyruvate + Ammonia (R00782, EC 4.4.1.13). Catalysed by cysteine-S-conjugate beta-lyase: OMP39_08190.
* L-Cystine <=> Thiocysteine. L-Cystine + H2O <=> Pyruvate + Ammonia + Thiocysteine (R02408, EC 4.4.1.13). Catalysed by cysteine-S-conjugate beta-lyase: OMP39_08190.
* Pyruvate <=> D-Alanine. D-Alanine + 2-Oxoglutarate <=> Pyruvate + D-Glutamate (R01148, EC 2.6.1.21). Catalysed by D-alanine transaminase: OMP39_11815.
* D-Alanine <=> D-Alanyl-D-alanine. ATP + 2 D-Alanine <=> ADP + Orthophosphate + D-Alanyl-D-alanine (R01150, EC 6.3.2.4). Catalysed by D-alanine-D-alanine ligase: OMP39_03295.
* Pyruvate <=> D-Alanine. D-Amino acid + Pyruvate <=> 2-Oxo acid + D-Alanine (R01344, EC 2.6.1.21). Catalysed by D-alanine transaminase: OMP39_11815.
* Pyruvate <=> Mercaptopyruvate. Mercaptopyruvate + Thioredoxin <=> Hydrogen sulfide + Pyruvate + Thioredoxin disulfide (R03105, EC 2.8.1.2). Catalysed by thiosulfate/3-mercaptopyruvate sulfurtransferase: OMP39_04495.
* L-Cysteine + [Enzyme]-cysteine <=> [Enzyme]-S-sulfanylcysteine. [Enzyme]-cysteine + L-Cysteine <=> [Enzyme]-S-sulfanylcysteine + L-Alanine (R07460, EC 2.8.1.7). Catalysed by cysteine desulfurase: OMP39_06265.
* Phosphoenolpyruvate <=> Pyruvate. Nucleoside triphosphate + Pyruvate <=> NDP + Phosphoenolpyruvate (R02320, EC 2.7.1.40). Catalysed by pyruvate kinase: pyk.
* Oxaloacetate <=> L-Aspartate. L-Aspartate + H2O + Oxygen <=> Oxaloacetate + Ammonia + Hydrogen peroxide (R00357, EC 1.4.3.16). Catalysed by L-aspartate oxidase: nadB.
* 2-Oxoglutarate <=> Succinyl-CoA. 2-Oxoglutarate + CoA + NAD+ <=> Succinyl-CoA + CO2 + NADH + H+ (R08549, EC 1.2.1.105). Catalysed by 2-oxoglutarate dehydrogenase E1 component: OMP39_08755; dihydrolipoyl dehydrogenase: lpdA; 2-oxoglutarate dehydrogenase E2 component (dihydrolipoamide succinyltransferase): odhB.
* Long-chain acyl-[acyl-carrier protein] <=> 5'-Methylthioadenosine. Acyl-[acyl-carrier protein] + S-Adenosyl-L-methionine <=> Acyl-carrier protein + 5'-Methylthioadenosine + N-Acyl-L-homoserine lactone (R08940, EC 2.3.1.184). Catalysed by acyl homoserine lactone synthase: OMP39_00580.
* 4-Hydroxybutanoic acid <=> Succinate semialdehyde. 4-Hydroxybutanoic acid + NAD+ <=> Succinate semialdehyde + NADH + H+ (R01644, EC 1.1.1.61). Catalysed by 4-hydroxybutyrate dehydrogenase: OMP39_07865.
* 2-Hydroxy-2,4-pentadienoate <=> 2-Hydroxy-6-oxoocta-2,4,7-trienoate. 2-Hydroxy-6-oxoocta-2,4,7-trienoate + H2O <=> 2-Hydroxy-2,4-pentadienoate + Acrylic acid (R05362, EC 3.7.1.9). Catalysed by 2-hydroxymuconate-semialdehyde hydrolase: OMP39_09105.
* 2-Hydroxy-6-oxoocta-2,4,7-trienoate <=> 3-Vinylcatechol. 3-Vinylcatechol + Oxygen <=> 2-Hydroxy-6-oxoocta-2,4,7-trienoate (R05404, EC 1.13.11.2). Catalysed by catechol 2,3-dioxygenase: OMP39_09090.
* 2-Methylpropanoyl-CoA <=> 2-Methylprop-2-enoyl-CoA. 2-Methylpropanoyl-CoA + Acceptor <=> 2-Methylprop-2-enoyl-CoA + Reduced acceptor (R02661, EC 1.3.8.1, 1.3.8.7). Catalysed by butyryl-CoA dehydrogenase: OMP39_12660; acyl-CoA dehydrogenase: OMP39_06905, OMP39_09280.
* 2-Methylprop-2-enoyl-CoA <=> (S)-3-Hydroxyisobutyryl-CoA. 2-Methylprop-2-enoyl-CoA + H2O <=> (S)-3-Hydroxyisobutyryl-CoA (R04224, EC 4.2.1.17). Catalysed by enoyl-CoA hydratase: OMP39_03125.
* (S)-3-Hydroxyisobutyrate <=> (S)-Methylmalonate semialdehyde. (S)-3-Hydroxyisobutyrate + NAD+ <=> (S)-Methylmalonate semialdehyde + NADH + H+ (R05066, EC 1.1.1.31). Catalysed by 3-hydroxyisobutyrate dehydrogenase: OMP39_14700.
* (S)-Methylmalonate semialdehyde <=> Propanoyl-CoA. (S)-Methylmalonate semialdehyde + CoA + NAD+ <=> Propanoyl-CoA + CO2 + NADH + H+ (R00935, EC 1.2.1.27). Catalysed by malonate-semialdehyde dehydrogenase (acetylating) / methylmalonate-semialdehyde dehydrogenase: OMP39_14895.
* (S)-Methylmalonate semialdehyde <=> L-3-Aminoisobutanoate. L-Alanine + (S)-Methylmalonate semialdehyde <=> Pyruvate + L-3-Aminoisobutanoate (R04187, EC 2.6.1.18). Catalysed by beta-alanine--pyruvate transaminase: OMP39_07115.
* D-Phenylalanine <=> Phenylpyruvate. D-Phenylalanine + H2O + Quinone <=> Phenylpyruvate + Ammonia + Hydroquinone (R01374, EC 1.4.5.1). Catalysed by D-amino-acid dehydrogenase: OMP39_14845.
* Phenylpyruvate <=> 2-Hydroxyphenylacetate. Phenylpyruvate + Oxygen <=> 2-Hydroxyphenylacetate + CO2 (R01372, EC 1.13.11.27). Catalysed by 4-hydroxyphenylpyruvate dioxygenase: hppD.
* D-Phenylalanine <=> Phenylpyruvate. D-Phenylalanine + 2-Oxoglutarate <=> Phenylpyruvate + D-Glutamate (R01582, EC 2.6.1.21). Catalysed by D-alanine transaminase: OMP39_11815.
* 3-Fumarylpyruvate <=> Fumarate + Pyruvate. 3-Fumarylpyruvate + H2O <=> Fumarate + Pyruvate (R01085, EC 3.7.1.20). Catalysed by fumarylpyruvate hydrolase: OMP39_07205.
* L-Phenylalanine <=> L-Tyrosine. Tetrahydrobiopterin + L-Phenylalanine + Oxygen <=> Dihydrobiopterin + L-Tyrosine + H2O (R01795, EC 1.14.16.1). Catalysed by phenylalanine-4-hydroxylase: phhA (OMP39_12900).
* (S)-4-Hydroxymandelate <=> 4-Hydroxyphenylglyoxylate. (S)-4-Hydroxymandelate + Oxygen <=> 4-Hydroxyphenylglyoxylate + Hydrogen peroxide (R06633, EC 1.1.3.46). Catalysed by 4-hydroxymandelate oxidase: OMP39_00445.
* Itaconate <=> Itaconyl-CoA. ATP + Itaconate + CoA <=> ADP + Orthophosphate + Itaconyl-CoA (R02404, EC 6.2.1.5). Catalysed by succinyl-CoA synthetase alpha subunit: sucD; succinyl-CoA synthetase beta subunit: sucC.
* D-Fructose 6-phosphate <=> D-Fructose 1,6-bisphosphate. Diphosphate + D-Fructose 6-phosphate <=> Orthophosphate + D-Fructose 1,6-bisphosphate (R00764, EC 2.7.1.90). Catalysed by ATP-dependent phosphofructokinase / diphosphate-dependent phosphofructokinase: OMP39_12170.
* GTP <=> Guanosine 3'-diphosphate 5'-triphosphate. ATP + GTP <=> AMP + Guanosine 3'-diphosphate 5'-triphosphate (R00429, EC 2.7.6.5). Catalysed by GTP pyrophosphokinase: OMP39_08220; GTP diphosphokinase / guanosine-3',5'-bis(diphosphate) 3'-diphosphatase: OMP39_03715.
* Guanosine 3'-diphosphate 5'-triphosphate <=> Guanosine 3',5'-bis(diphosphate). Guanosine 3'-diphosphate 5'-triphosphate + H2O <=> Guanosine 3',5'-bis(diphosphate) + Orthophosphate (R03409, EC 3.6.1.11, 3.6.1.40). Catalysed by exopolyphosphatase / guanosine-5'-triphosphate,3'-diphosphate pyrophosphatase: OMP39_04475.
* Guanosine 3',5'-bis(diphosphate) <=> GDP. Guanosine 3',5'-bis(diphosphate) + H2O <=> GDP + Diphosphate (R00336, EC 3.1.7.2). Catalysed by GTP diphosphokinase / guanosine-3',5'-bis(diphosphate) 3'-diphosphatase: OMP39_03715.
* GDP <=> GTP. GTP + Pyruvate <=> GDP + Phosphoenolpyruvate (R00430, EC 2.7.1.40). Catalysed by pyruvate kinase: pyk.
* Xanthosine 5'-phosphate <=> Xanthosine. Xanthosine 5'-phosphate + H2O <=> Xanthosine + Orthophosphate (R02719, EC 3.1.3.5). Catalysed by 5'-nucleotidase: OMP39_13155; 5'/3'-nucleotidase: surE.
* Xanthosine <=> Xanthine. Xanthosine + Orthophosphate <=> Xanthine + alpha-D-Ribose 1-phosphate (R02297, EC 2.4.2.1). Catalysed by purine/pyrimidine-nucleoside phosphorylase: OMP39_10960.
* dGTP <=> dGMP. dGTP + H2O <=> dGMP + Diphosphate (R01855, EC 3.6.1.-). Catalysed by XTP/dITP diphosphohydrolase: rdgB (OMP39_03750).
* dGTP <=> Deoxyguanosine. dGTP + H2O <=> Deoxyguanosine + Triphosphate (R01856, EC 3.1.5.1). Catalysed by dGTPase: OMP39_11555.
* Deoxyguanosine <=> dGMP. dGMP + H2O <=> Deoxyguanosine + Orthophosphate (R01968, EC 3.1.3.5). Catalysed by 5'-nucleotidase: OMP39_13155; 5'/3'-nucleotidase: surE.
* Dihydrofolate <=> Folate. Dihydrofolate + NAD+ <=> Folate + NADH + H+ (R02235, EC 1.5.1.3). Catalysed by dihydrofolate reductase: OMP39_05845.
* Folate <=> Tetrahydrofolate. Tetrahydrofolate + 2 NAD+ <=> Folate + 2 NADH + 2 H+ (R00937, EC 1.5.1.3). Catalysed by dihydrofolate reductase: OMP39_05845.
* Tetrahydrofolate <=> 10-Formyltetrahydrofolate. 10-Formyltetrahydrofolate + H2O <=> Formate + Tetrahydrofolate (R00944, EC 3.5.1.10). Catalysed by formyltetrahydrofolate deformylase: purU (OMP39_14310).
* Tetrahydrofolate <=> 10-Formyltetrahydrofolate. L-Methionyl-tRNA + 10-Formyltetrahydrofolate <=> Tetrahydrofolate + N-Formylmethionyl-tRNA (R03940, EC 2.1.2.9). Catalysed by methionyl-tRNA formyltransferase: fmt (OMP39_01640).
* Tetrahydrofolate <=> 5,10-Methenyltetrahydrofolate. 5'-Phosphoribosylglycinamide + 5,10-Methenyltetrahydrofolate + H2O <=> 5'-Phosphoribosyl-N-formylglycinamide + Tetrahydrofolate (R04326, EC 2.1.2.2). Catalysed by phosphoribosylglycinamide formyltransferase 1: purN.
* Folate <=> Tetrahydrofolate. Tetrahydrofolate + 2 NADP+ <=> Folate + 2 NADPH + 2 H+ (R00940, EC 1.5.1.3). Catalysed by dihydrofolate reductase: OMP39_05845.
* Dihydrofolate <=> Folate. Dihydrofolate + NADP+ <=> Folate + NADPH + H+ (R02236, EC 1.5.1.3). Catalysed by dihydrofolate reductase: OMP39_05845.
* L-Methionine <=> Methanethiol. O-Acetyl-L-homoserine + Methanethiol <=> L-Methionine + Acetate (R00651, EC 2.5.1.49). Catalysed by O-acetylhomoserine (thiol)-lyase: OMP39_09735, OMP39_15160.
* Thiosulfate <=> Sulfite. Thiosulfate + Cyanide ion <=> Sulfite + Thiocyanate (R01931, EC 2.8.1.1). Catalysed by thiosulfate/3-mercaptopyruvate sulfurtransferase: OMP39_04495.
* P1,P4-Bis(5'-adenosyl)tetraphosphate <=> ADP. P1,P4-Bis(5'-adenosyl)tetraphosphate + H2O <=> 2 ADP (R00125, EC 3.6.1.41). Catalysed by bis(5'-nucleosyl)-tetraphosphatase (symmetrical): OMP39_04155.
* AMP <=> Adenine. AMP + H2O <=> Adenine + D-Ribose 5-phosphate (R00182, EC 3.2.2.4). Catalysed by AMP nucleosidase: OMP39_12850.
* AMP <=> Adenosine. ATP + Adenosine <=> ADP + AMP (R00185, EC 2.7.1.20). Catalysed by adenosine kinase: OMP39_12245.
* Adenosine <=> Adenine. Adenosine + Orthophosphate <=> Adenine + alpha-D-Ribose 1-phosphate (R01561, EC 2.4.2.1). Catalysed by purine-nucleoside/S-methyl-5'-thioadenosine phosphorylase / adenosine deaminase: pgeF; purine/pyrimidine-nucleoside phosphorylase: OMP39_10960.
* AMP <=> Adenine. AMP + Diphosphate <=> Adenine + 5-Phospho-alpha-D-ribose 1-diphosphate (R00190, EC 2.4.2.7). Catalysed by adenine phosphoribosyltransferase: OMP39_15320.
* dATP <=> dADP. dATP + Pyruvate <=> dADP + Phosphoenolpyruvate (R01138, EC 2.7.1.40). Catalysed by pyruvate kinase: pyk.
* dADP <=> dAMP. ATP + dAMP <=> ADP + dADP (R01547, EC 2.7.4.3). Catalysed by adenylate kinase: adk.
* dAMP <=> Deoxyadenosine. dAMP + H2O <=> Deoxyadenosine + Orthophosphate (R02088, EC 3.1.3.5). Catalysed by 5'-nucleotidase: OMP39_13155; 5'/3'-nucleotidase: surE.
* Cob(I)yrinate a,c diamide <=> Adenosyl cobyrinate a,c diamide. Cob(I)yrinate a,c diamide + ATP <=> Adenosyl cobyrinate a,c diamide + Triphosphate (R05220, EC 2.5.1.17). Catalysed by cob(I)alamin adenosyltransferase: OMP39_15155.
* 1-(5'-Phosphoribosyl)-5-amino-4-imidazolecarboxamide <=> 5-Amino-4-imidazolecarboxyamide. 1-(5'-Phosphoribosyl)-5-amino-4-imidazolecarboxamide + Diphosphate <=> 5-Amino-4-imidazolecarboxyamide + 5-Phospho-alpha-D-ribose 1-diphosphate (R04378, EC 2.4.2.7). Catalysed by adenine phosphoribosyltransferase: OMP39_15320.
* Hypoxanthine <=> Adenine. Adenine + H2O <=> Hypoxanthine + Ammonia (R01244, EC 3.5.4.2). Catalysed by adenine deaminase: OMP39_11120.
* IMP <=> GMP. IMP + Ammonia + NADP+ <=> GMP + NADPH + H+ (R01134, EC 1.7.1.7). Catalysed by GMP reductase: OMP39_04750.
* Dimethylallyl diphosphate <=> tRNA containing 6-isopentenyladenosine. Dimethylallyl diphosphate + tRNA adenine <=> Diphosphate + tRNA containing 6-isopentenyladenosine (R01122, EC 2.5.1.75). Catalysed by tRNA dimethylallyltransferase: miaA (OMP39_05940).
* 3-Methyl-2-oxobutanoic acid <=> L-Valine. L-Valine + Pyruvate <=> 3-Methyl-2-oxobutanoic acid + L-Alanine (R01215, EC 2.6.1.66). Catalysed by alanine-synthesizing transaminase: OMP39_08425.
* D-Fructose 1-phosphate <=> Glycerone phosphate. D-Fructose 1-phosphate <=> Glycerone phosphate + D-Glyceraldehyde (R02568, EC 4.1.2.13). Catalysed by fructose-bisphosphate aldolase, class II: fba.
* beta-D-Glucose <=> beta-D-Glucose 6-phosphate. ATP + beta-D-Glucose <=> ADP + beta-D-Glucose 6-phosphate (R01600, EC 2.7.1.2). Catalysed by glucokinase: OMP39_00720, OMP39_07005, OMP39_07045.
* CTP <=> CMP. CTP + H2O <=> CMP + Diphosphate (R00515, EC 3.6.1.-). Catalysed by nucleoside triphosphate pyrophosphatase: OMP39_05275.
* CMP <=> Cytidine. CMP + H2O <=> Cytidine + Orthophosphate (R00511, EC 3.1.3.5). Catalysed by 5'-nucleotidase: OMP39_13155; 5'/3'-nucleotidase: surE.
* Cytidine <=> Cytosine. Cytidine + Orthophosphate <=> Cytosine + alpha-D-Ribose 1-phosphate (R02296, EC 2.4.2.2). Catalysed by purine/pyrimidine-nucleoside phosphorylase: OMP39_10960.
* dCTP <=> dUTP. dCTP + H2O <=> dUTP + Ammonia (R02325, EC 3.5.4.13). Catalysed by dCTP deaminase: dcd (OMP39_05140).
* dUDP <=> dUMP. ATP + dUMP <=> ADP + dUDP (R02098, EC 2.7.4.9). Catalysed by dTMP kinase: tmk.
* D-Lysine <=> 6-Amino-2-oxohexanoate. D-Lysine + 2-Oxo acid <=> 6-Amino-2-oxohexanoate + D-Amino acid (R02851, EC 2.6.1.21). Catalysed by D-alanine transaminase: OMP39_11815.
* L-Serine <=> Dehydroalanine. L-Serine <=> Dehydroalanine + H2O (R00590, EC 4.3.1.17). Catalysed by L-serine dehydratase: OMP39_09690.
* L-Serine <=> 5,10-Methylenetetrahydromethanopterin. L-Serine + 5,6,7,8-Tetrahydromethanopterin <=> 5,10-Methylenetetrahydromethanopterin + Glycine + H2O (R09099, EC 2.1.2.1). Catalysed by glycine hydroxymethyltransferase: OMP39_10360.
* N-Acetyl-D-glucosamine <=> N-Acetyl-alpha-D-glucosamine 1-phosphate. N-Acetyl-D-glucosamine + ATP <=> N-Acetyl-alpha-D-glucosamine 1-phosphate + ADP (R08968, EC 2.7.1.162, 2.7.1.-). Catalysed by N-acetylmuramate 1-kinase: OMP39_00865.
* Chitobiose <=> N-Acetyl-D-glucosamine. Chitobiose + H2O <=> 2 N-Acetyl-D-glucosamine (R00022, EC 3.2.1.52). Catalysed by beta-N-acetylhexosaminidase: nagZ (OMP39_02805).
* Uroporphyrinogen I <=> Coproporphyrinogen I. Uroporphyrinogen I <=> Coproporphyrinogen I + 4 CO2 (R04972, EC 4.1.1.37). Catalysed by uroporphyrinogen decarboxylase: hemE.
* Heme <=> Heme O. Heme + H2O + trans,trans-Farnesyl diphosphate <=> Heme O + Diphosphate (R07411, EC 2.5.1.141). Catalysed by heme o synthase: cyoE (OMP39_03070).
* Heme O <=> Heme A. Heme O + H2O + 2 Acceptor <=> Heme A + 2 Reduced acceptor (R07412, EC 1.17.99.9). Catalysed by heme a synthase: OMP39_03065.
* L-Proline <=> Hydroxyproline. L-Proline + 2-Oxoglutarate + Oxygen <=> Hydroxyproline + Succinate + CO2 (R01252, EC 1.14.11.2). Catalysed by prolyl 4-hydroxylase: OMP39_05735.
* Hydroxyproline <=> L-1-Pyrroline-3-hydroxy-5-carboxylate. Hydroxyproline + NAD+ <=> L-1-Pyrroline-3-hydroxy-5-carboxylate + NADH + H+ (R03291, EC 1.5.1.2). Catalysed by pyrroline-5-carboxylate reductase: proC.
* Hydroxyproline <=> L-1-Pyrroline-3-hydroxy-5-carboxylate. Hydroxyproline + NADP+ <=> L-1-Pyrroline-3-hydroxy-5-carboxylate + NADPH + H+ (R03293, EC 1.5.1.2). Catalysed by pyrroline-5-carboxylate reductase: proC.
* UMP <=> UTP. UTP + H2O <=> UMP + Diphosphate (R00662, EC 3.6.1.-). Catalysed by nucleoside triphosphate pyrophosphatase: OMP39_05275.
* UMP <=> Uridine. UMP + H2O <=> Uridine + Orthophosphate (R00963, EC 3.1.3.5). Catalysed by 5'-nucleotidase: OMP39_13155; 5'/3'-nucleotidase: surE.
* UMP <=> Uracil. UMP + Diphosphate <=> Uracil + 5-Phospho-alpha-D-ribose 1-diphosphate (R00966, EC 2.4.2.9). Catalysed by uracil phosphoribosyltransferase: upp (OMP39_07260); pyrimidine operon attenuation protein / uracil phosphoribosyltransferase: pyrR (OMP39_02950).
* Riboflavin <=> FMN. FMN + H2O <=> Riboflavin + Orthophosphate (R00548, EC 3.1.3.102). Catalysed by FMN hydrolase / 5-amino-6-(5-phospho-D-ribitylamino)uracil phosphatase: OMP39_09335.
* Thiamin diphosphate <=> Thiamin monophosphate. Thiamin diphosphate + H2O <=> Thiamin monophosphate + Orthophosphate (R00615, EC 3.6.1.-). Catalysed by ribosome biogenesis GTPase / thiamine phosphate phosphatase: rsgA.
* Thiamin diphosphate <=> Thiamin triphosphate. Thiamin diphosphate + ADP <=> Thiamin triphosphate + AMP (R11319, EC 2.7.4.3). Catalysed by adenylate kinase: adk.
* Inositol 1-phosphate <=> myo-Inositol. Inositol 1-phosphate + H2O <=> myo-Inositol + Orthophosphate (R01185, EC 3.1.3.25). Catalysed by myo-inositol-1(or 4)-monophosphatase: OMP39_06075.
* Triacylated phosphatidyl-myo-inositol dimannoside <=> Triacylated phosphatidyl-myo-inositol trimannoside. GDP-D-mannose + Triacylated phosphatidyl-myo-inositol dimannoside <=> GDP + Triacylated phosphatidyl-myo-inositol trimannoside (R11994, EC 2.4.1.-). Catalysed by alpha-1,6-mannosyltransferase: OMP39_04615.
* 4-Hydroxybenzoate <=> 3,4-Dihydroxybenzoate. 4-Hydroxybenzoate + Oxygen + NADPH + H+ <=> 3,4-Dihydroxybenzoate + NADP+ + H2O (R01298, EC 1.14.13.2). Catalysed by p-hydroxybenzoate 3-monooxygenase: pobA (OMP39_11450).
* 2-Polyprenyl-6-methoxyphenol <=> 2-Polyprenyl-6-methoxy-1,4-benzoquinone. 2-Polyprenyl-6-methoxyphenol + Oxygen <=> 2-Polyprenyl-6-methoxy-1,4-benzoquinone + H2O (R08773, EC 1.14.13.-). Catalysed by 2-octaprenyl-6-methoxyphenol hydroxylase: OMP39_01365.
* 2-Polyprenyl-6-methoxy-1,4-benzoquinone <=> 2-Polyprenyl-3-methyl-6-methoxy-1,4-benzoquinone. 2-Polyprenyl-6-methoxy-1,4-benzoquinone + S-Adenosyl-L-methionine <=> 2-Polyprenyl-3-methyl-6-methoxy-1,4-benzoquinone + S-Adenosyl-L-homocysteine (R08774). Catalysed by demethylmenaquinone methyltransferase / 2-methoxy-6-polyprenyl-1,4-benzoquinol methylase: ubiE.
* 2-Polyprenyl-3-methyl-6-methoxy-1,4-benzoquinone <=> 2-Polyprenyl-3-methyl-5-hydroxy-6-methoxy-1,4-benzoquinone. 2-Polyprenyl-3-methyl-6-methoxy-1,4-benzoquinone + Reduced acceptor + Oxygen <=> 2-Polyprenyl-3-methyl-5-hydroxy-6-methoxy-1,4-benzoquinone + Acceptor + H2O (R08775, EC 1.14.13.-). Catalysed by 3-demethoxyubiquinol 3-hydroxylase: coq7.
* Links Ubiquinol and Ubiquinone. 2 Ubiquinol + Oxygen + 4 H+ <=> 2 Ubiquinone + 2 H2O + 4 H+ (R11325, EC 7.1.1.7). Catalysed by cytochrome bd ubiquinol oxidase subunit I: OMP39_10115; cytochrome bd ubiquinol oxidase subunit II: OMP39_10120.
* meso-2,6-Diaminoheptanedioate <=> UDP-N-acetylmuramoyl-L-alanyl-gamma-D-glutamyl-meso-2,6-diaminopimelate. ATP + UDP-N-acetylmuramoyl-L-alanyl-D-glutamate + meso-2,6-Diaminoheptanedioate <=> ADP + Orthophosphate + UDP-N-acetylmuramoyl-L-alanyl-gamma-D-glutamyl-meso-2,6-diaminopimelate (R02788, EC 6.3.2.13). Catalysed by UDP-N-acetylmuramoyl-L-alanyl-D-glutamate--2,6-diaminopimelate ligase: OMP39_03260.
* UDP-N-acetylmuramoyl-L-alanyl-gamma-D-glutamyl-meso-2,6-diaminopimelate <=> UDP-N-acetylmuramoyl-L-alanyl-D-glutamyl-6-carboxy-L-lysyl-D-alanyl-D-alanine. ATP + UDP-N-acetylmuramoyl-L-alanyl-gamma-D-glutamyl-meso-2,6-diaminopimelate + D-Alanyl-D-alanine <=> ADP + Orthophosphate + UDP-N-acetylmuramoyl-L-alanyl-D-glutamyl-6-carboxy-L-lysyl-D-alanyl-D-alanine (R04617, EC 6.3.2.10). Catalysed by UDP-N-acetylmuramoyl-tripeptide--D-alanyl-D-alanine ligase: murF (OMP39_03265).
* UDP-N-acetylmuramoyl-L-alanyl-D-glutamyl-6-carboxy-L-lysyl-D-alanyl-D-alanine <=> Undecaprenyl-diphospho-N-acetylmuramoyl-L-alanyl-D-glutamyl-meso-2,6-diaminopimeloyl-D-alanyl-D-alanine. UDP-N-acetylmuramoyl-L-alanyl-D-glutamyl-6-carboxy-L-lysyl-D-alanyl-D-alanine + di-trans,poly-cis-Undecaprenyl phosphate <=> UMP + Undecaprenyl-diphospho-N-acetylmuramoyl-L-alanyl-D-glutamyl-meso-2,6-diaminopimeloyl-D-alanyl-D-alanine (R05630, EC 2.7.8.13). Catalysed by phospho-N-acetylmuramoyl-pentapeptide-transferase: mraY (OMP39_03270).
* Undecaprenyl-diphospho-N-acetylmuramoyl-L-alanyl-D-glutamyl-meso-2,6-diaminopimeloyl-D-alanyl-D-alanine <=> Undecaprenyl-diphospho-N-acetylmuramoyl-(N-acetylglucosamine)-L-alanyl-D-glutamyl-meso-2,6-diaminopimeloyl-D-alanyl-D-alanine. Undecaprenyl-diphospho-N-acetylmuramoyl-L-alanyl-D-glutamyl-meso-2,6-diaminopimeloyl-D-alanyl-D-alanine + UDP-N-acetyl-alpha-D-glucosamine <=> Undecaprenyl-diphospho-N-acetylmuramoyl-(N-acetylglucosamine)-L-alanyl-D-glutamyl-meso-2,6-diaminopimeloyl-D-alanyl-D-alanine + UDP (R05032, EC 2.4.1.227). Catalysed by UDP-N-acetylglucosamine--N-acetylmuramyl-(pentapeptide) pyrophosphoryl-undecaprenol N-acetylglucosamine transferase: murG (OMP39_03285).
* Sucrose <=> D-Glucose + D-Fructose. Sucrose + H2O <=> D-Fructose + D-Glucose (R00801, EC 3.2.1.20). Catalysed by alpha-glucosidase: OMP39_07035.
* UDP-glucose <=> alpha,alpha'-Trehalose 6-phosphate. UDP-glucose + alpha-D-Glucose 6-phosphate <=> UDP + alpha,alpha'-Trehalose 6-phosphate (R02737, EC 2.4.1.15). Catalysed by trehalose 6-phosphate synthase: otsA (OMP39_15105).
* alpha,alpha'-Trehalose 6-phosphate <=> alpha,alpha-Trehalose. alpha,alpha'-Trehalose 6-phosphate + H2O <=> alpha,alpha-Trehalose + Orthophosphate (R02778, EC 3.1.3.12). Catalysed by trehalose 6-phosphate phosphatase: otsB (OMP39_15100).
* O-Succinyl-L-homoserine <=> L-Homocysteine. O-Succinyl-L-homoserine + Hydrogen sulfide <=> L-Homocysteine + Succinate (R01288, EC 2.5.1.-). Catalysed by O-succinylhomoserine sulfhydrylase: OMP39_05555.
* Benzoyl-CoA <=> Benzoate. ATP + Benzoate + CoA <=> AMP + Diphosphate + Benzoyl-CoA (R01422, EC 6.2.1.25). Catalysed by benzoate-CoA ligase: OMP39_14365.
* Phenylacetyl-CoA <=> Phenylacetic acid. Phenylacetyl-CoA + H2O <=> Phenylacetic acid + CoA (R09840, EC 3.1.2.-). Catalysed by acyl-CoA thioesterase: paaI (OMP39_14490).
* 3-Oxoadipyl-CoA <=> 3-Oxoadipate. Succinyl-CoA + 3-Oxoadipate <=> Succinate + 3-Oxoadipyl-CoA (R02990, EC 2.8.3.6). Catalysed by 3-oxoadipate CoA-transferase, alpha subunit: OMP39_12020; 3-oxoadipate CoA-transferase, beta subunit: OMP39_12025.
* L-Formylkynurenine <=> Formylanthranilate. L-Formylkynurenine + H2O <=> Formylanthranilate + L-Alanine (R03936, EC 3.7.1.3). Catalysed by kynureninase: kynU.
* Formylanthranilate <=> Anthranilate. Formylanthranilate + H2O <=> Formate + Anthranilate (R00988, EC 3.5.1.9). Catalysed by arylformamidase: kynB.
* Anthranilate <=> L-Kynurenine. L-Kynurenine + H2O <=> Anthranilate + L-Alanine (R00987, EC 3.7.1.3). Catalysed by kynureninase: kynU.
* Nicotinate D-ribonucleotide <=> Nicotinate D-ribonucleoside. Nicotinate D-ribonucleotide + H2O <=> Nicotinate D-ribonucleoside + Orthophosphate (R03346, EC 3.1.3.5). Catalysed by 5'-nucleotidase: OMP39_13155; 5'/3'-nucleotidase: surE.
* NAD+ <=> NADP+. ATP + NAD+ <=> ADP + NADP+ (R00104, EC 2.7.1.23). Catalysed by NAD+ kinase: OMP39_12395.
* NAD+ <=> NADP+. NADPH + NAD+ + H+ <=> NADP+ + NADH + H+ (R13176, EC 7.1.1.1). Catalysed by proton-translocating NAD(P)+ transhydrogenase subunit alpha: OMP39_00735, OMP39_00745; proton-translocating NAD(P)+ transhydrogenase subunit beta: OMP39_00750.
* dGDP <=> dGTP. dGTP + Pyruvate <=> dGDP + Phosphoenolpyruvate (R01858, EC 2.7.1.40). Catalysed by pyruvate kinase: pyk.
* dGDP <=> dGMP. ATP + dGMP <=> ADP + dGDP (R02090, EC 2.7.4.8). Catalysed by guanylate kinase: gmk.
* L-Alanine <=> D-Alanine (R00401, EC 5.1.1.1). Catalysed by alanine racemase: alr (OMP39_14230).
* 2,3-Dihydroxytoluene <=> 2-Hydroxy-6-keto-2,4-heptadienoate. 2,3-Dihydroxytoluene + Oxygen <=> 2-Hydroxy-6-keto-2,4-heptadienoate (R04089, EC 1.13.11.2). Catalysed by catechol 2,3-dioxygenase: OMP39_09090.
* Formate <=> CO2. Formate + NAD+ <=> H+ + CO2 + NADH (R00519, EC 1.17.1.9). Catalysed by formate dehydrogenase major subunit: OMP39_05105, OMP39_12605, fdhF (OMP39_14410); formate dehydrogenase iron-sulfur subunit: fdh3B (OMP39_05110), fdh3B (OMP39_12610); formate dehydrogenase subunit gamma: OMP39_05120; formate dehydrogenase beta subunit: OMP39_14405.
* D-Arginine <=> 5-Guanidino-2-oxopentanoate. D-Arginine + 2-Oxo acid <=> 5-Guanidino-2-oxopentanoate + D-Amino acid (R02924, EC 2.6.1.21). Catalysed by D-alanine transaminase: OMP39_11815.
* Indole <=> L-Tryptophan. L-Serine + Indole <=> L-Tryptophan + H2O (R00674, EC 4.2.1.20). Catalysed by tryptophan synthase alpha chain: trpA; tryptophan synthase beta chain: trpB.
* Pyridoxal phosphate <=> Pyridoxamine phosphate. Pyridoxamine phosphate + H2O + Oxygen <=> Pyridoxal phosphate + Ammonia + Hydrogen peroxide (R00277, EC 1.4.3.5). Catalysed by pyridoxamine 5'-phosphate oxidase: pdxH.
* D-Gluconic acid <=> 6-Phospho-D-gluconate. ATP + D-Gluconic acid <=> ADP + 6-Phospho-D-gluconate (R01737, EC 2.7.1.12). Catalysed by gluconokinase: OMP39_01160.
* Thymine <=> Thymidine. Thymidine + Orthophosphate <=> Thymine + 2-Deoxy-D-ribose 1-phosphate (R01570, EC 2.4.2.2, 2.4.2.4). Catalysed by thymidine phosphorylase: OMP39_07500; purine/pyrimidine-nucleoside phosphorylase: OMP39_10960.
* dTTP <=> dTMP. dTTP + H2O <=> dTMP + Diphosphate (R11323, EC 3.6.1.-). Catalysed by nucleoside triphosphate pyrophosphatase: OMP39_05275.
* Thymidine <=> dTMP. dTMP + H2O <=> Thymidine + Orthophosphate (R01569, EC 3.1.3.5). Catalysed by 5'-nucleotidase: OMP39_13155; 5'/3'-nucleotidase: surE.
* Toluene <=> o-Cresol. Toluene + Oxygen + NADH + H+ <=> o-Cresol + NAD+ + H2O (R03560, EC 1.14.13.243). Catalysed by phenol/toluene 2-monooxygenase (NADH) P3/A3: OMP39_09070; phenol/toluene 2-monooxygenase (NADH) P1/A1: OMP39_09060; phenol/toluene 2-monooxygenase (NADH) P2/A2: OMP39_09065; phenol/toluene 2-monooxygenase (NADH) P4/A4: OMP39_09075; phenol/toluene 2-monooxygenase (NADH) P5/A5: OMP39_09080; phenol/toluene 2-monooxygenase (NADH) P0/A0: OMP39_09055.
* o-Cresol <=> 2,3-Dihydroxytoluene. o-Cresol + Oxygen + NADH + H+ <=> 2,3-Dihydroxytoluene + NAD+ + H2O (R03608, EC 1.14.13.243). Catalysed by phenol/toluene 2-monooxygenase (NADH) P3/A3: OMP39_09070; phenol/toluene 2-monooxygenase (NADH) P1/A1: OMP39_09060; phenol/toluene 2-monooxygenase (NADH) P2/A2: OMP39_09065; phenol/toluene 2-monooxygenase (NADH) P4/A4: OMP39_09075; phenol/toluene 2-monooxygenase (NADH) P5/A5: OMP39_09080; phenol/toluene 2-monooxygenase (NADH) P0/A0: OMP39_09055.
* 7,8-Diaminononanoate <=> 8-Amino-7-(carboxyamino)nonanoate. 7,8-Diaminononanoate + CO2 <=> 8-Amino-7-(carboxyamino)nonanoate (R12933, EC 6.3.3.3). Catalysed by dethiobiotin synthetase: bioD.
* 3-Hydroxypimeloyl-CoA <=> 3-Oxopimeloyl-CoA. 3-Hydroxypimeloyl-CoA + NAD+ <=> 3-Oxopimeloyl-CoA + NADH + H+ (R05305, EC 1.1.1.35). Catalysed by 3-hydroxyacyl-CoA dehydrogenase: OMP39_02540, OMP39_07930.
